L-lysine degradation V in Pseudomonas putida KT2440
Subsystem of Generated from BioCyc Pathway/Genome Database (SystemsBioinformatics/pub-data), a genome-scale metabolic model of Pseudomonas putida KT2440. It holds 8 reactions and 4 genes.
The model file names no subsystems; reactions are grouped by the subsystem or pathway that their identifiers have in BiGG, VMH, KEGG or MetaCyc, so a group may be only a fragment of its pathway.

reaction | equation | compartment | EC | gene rule | PMID
RXN-14724 | glutarate + succinyl-CoA -> glutaryl-CoA + succinate | CCO-CYTOSOL | 2.8.3.13 | - | -
RXN-8172: 6-Amino-2-oxohexanoate cyclation | 1-piperideine-2-carboxylate + H+ + H2O <-> 6-amino-2-oxohexanoate | CCO-CYTOSOL | - | - | -
LYSINE-RACEMASE-RXN: L-Lysine racemase | L-lysine -> D-lysine | CCO-CYTOSOL | 5.1.1.5 | - | -
RXN-8163 | D-lysine + oxygen + H2O -> 6-amino-2-oxohexanoate + hydrogen peroxide + ammonium | CCO-CYTOSOL | 1.4.3.3 | (PP_3596) or (PP_0612) | -
RXN-8166-L-PIPECOLATE/NAD//DELTA1-PIPERIDEINE-2-CARBOXYLATE/NADH/PROTON.63. | 1-piperideine-2-carboxylate + NADH + 2 H+ -> L-pipecolate + NAD+ | CCO-CYTOSOL | 1.5.1.1 | PP_3591 | -
L-PIPECOLATE-OXIDASE-RXN: L-Pipecolate:oxygen 1,6-oxidoreductase | L-pipecolate + oxygen -> 1-piperideine 6-carboxylate + hydrogen peroxide + H+ | CCO-CYTOSOL | 1.5.3.7 | PP_5257 | -
RXN-8162 | 1-piperideine 6-carboxylate + NAD+ + 2 H2O -> L-2-aminoadipate + NADH + H+ | CCO-CYTOSOL | - | - | -
_2-AMINOADIPATE-AMINOTRANSFERASE-RXN: 2-AMINOADIPATE-AMINOTRANSFERASE-RXN | L-2-aminoadipate + 2-oxoglutarate -> 2-oxoadipate + L-glutamate | CCO-CYTOSOL | 2.6.1.39 | - | -

Genes: PP_5257, PP_3596, PP_0612, PP_3591